Pathway: Biosynthesis of cofactors - Natronosporangium hydrolyticum (part 1 of 2)
KEGG pathway nhy01240
Organism: Natronosporangium hydrolyticum (Prokaryotes > Bacteria > Actinomycetota > Natronosporangium)
Genes are placed on KEGG's reference pathway by orthology. The organism may not use every step.
Only part of this genome's gene assignments is listed here.
Class: Pathway map

Riboflavin biosynthesis, plants and bacteria, GTP => riboflavin/FMN/FAD (module M00125, complete in this genome):
(1) GTP => 2,5-Diamino-6-(5-phospho-D-ribosylamino)pyrimidin-4(3H)-one. GTP + 4 H2O <=> Formate + 2,5-Diamino-6-(5-phospho-D-ribosylamino)pyrimidin-4(3H)-one + 2 Orthophosphate (R00425, EC 3.5.4.25). Catalysed by GTP cyclohydrolase II: JQS43_13940; 3,4-dihydroxy 2-butanone 4-phosphate synthase / GTP cyclohydrolase II: JQS43_12375.
(2) 2,5-Diamino-6-(5-phospho-D-ribosylamino)pyrimidin-4(3H)-one => 5-Amino-6-(5'-phosphoribosylamino)uracil. 2,5-Diamino-6-(5-phospho-D-ribosylamino)pyrimidin-4(3H)-one + H2O <=> 5-Amino-6-(5'-phosphoribosylamino)uracil + Ammonia (R03459, EC 3.5.4.26). Catalysed by diaminohydroxyphosphoribosylaminopyrimidine deaminase / 5-amino-6-(5-phosphoribosylamino)uracil reductase: ribD (JQS43_12365).
(3) 5-Amino-6-(5'-phosphoribosylamino)uracil => 5-Amino-6-(5'-phospho-D-ribitylamino)uracil. 5-Amino-6-(5'-phospho-D-ribitylamino)uracil + NADP+ <=> 5-Amino-6-(5'-phosphoribosylamino)uracil + NADPH + H+ (R03458, EC 1.1.1.193). Catalysed by diaminohydroxyphosphoribosylaminopyrimidine deaminase / 5-amino-6-(5-phosphoribosylamino)uracil reductase: ribD.
(4) 5-Amino-6-(5'-phospho-D-ribitylamino)uracil => 5-Amino-6-(1-D-ribitylamino)uracil. 5-Amino-6-(5'-phospho-D-ribitylamino)uracil + H2O <=> 5-Amino-6-(1-D-ribitylamino)uracil + Orthophosphate (R07280, EC 3.1.3.104). Catalysed by FMN hydrolase / 5-amino-6-(5-phospho-D-ribitylamino)uracil phosphatase: JQS43_00705.
(5) New starting compound: D-Ribulose 5-phosphate => L-3,4-Dihydroxybutan-2-one 4-phosphate. D-Ribulose 5-phosphate <=> L-3,4-Dihydroxybutan-2-one 4-phosphate + Formate (R07281, EC 4.1.99.12). Catalysed by 3,4-dihydroxy 2-butanone 4-phosphate synthase / GTP cyclohydrolase II: JQS43_12375.
(6) 5-Amino-6-(1-D-ribitylamino)uracil + L-3,4-Dihydroxybutan-2-one 4-phosphate => 6,7-Dimethyl-8-(D-ribityl)lumazine. 5-Amino-6-(1-D-ribitylamino)uracil + L-3,4-Dihydroxybutan-2-one 4-phosphate <=> 6,7-Dimethyl-8-(D-ribityl)lumazine + 2 H2O + Orthophosphate (R04457, EC 2.5.1.78). Catalysed by 6,7-dimethyl-8-ribityllumazine synthase: JQS43_12380.
(7) 6,7-Dimethyl-8-(D-ribityl)lumazine => Riboflavin. 2 6,7-Dimethyl-8-(D-ribityl)lumazine <=> Riboflavin + 5-Amino-6-(1-D-ribitylamino)uracil (R00066, EC 2.5.1.9). Catalysed by riboflavin synthase: JQS43_12370.
(8) Riboflavin => FMN. ATP + Riboflavin <=> ADP + FMN (R00549, EC 2.7.1.26). Catalysed by riboflavin kinase / FMN adenylyltransferase: JQS43_17990.
(9) FMN => FAD. ATP + FMN <=> Diphosphate + FAD (R00161, EC 2.7.7.2). Catalysed by riboflavin kinase / FMN adenylyltransferase: JQS43_17990.

Heme biosynthesis, bacteria, glutamyl-tRNA => coproporphyrin III => heme (module M00926, complete in this genome):
(1) L-Glutamyl-tRNA(Glu) => (S)-4-Amino-5-oxopentanoate. L-Glutamyl-tRNA(Glu) + NADPH + H+ <=> (S)-4-Amino-5-oxopentanoate + tRNA(Glu) + NADP+ (R04109, EC 1.2.1.70). Catalysed by glutamyl-tRNA reductase: JQS43_23575.
(2) (S)-4-Amino-5-oxopentanoate => 5-Aminolevulinate. 5-Aminolevulinate <=> (S)-4-Amino-5-oxopentanoate (R02272, EC 5.4.3.8). Catalysed by glutamate-1-semialdehyde 2,1-aminomutase: hemL (JQS43_00450).
(3) 5-Aminolevulinate => Porphobilinogen. 2 5-Aminolevulinate <=> Porphobilinogen + 2 H2O (R00036, EC 4.2.1.24). Catalysed by porphobilinogen synthase: hemB (JQS43_23560).
(4) Porphobilinogen => Hydroxymethylbilane. 4 Porphobilinogen + H2O <=> Hydroxymethylbilane + 4 Ammonia (R00084, EC 2.5.1.61). Catalysed by hydroxymethylbilane synthase: hemC (JQS43_23570).
(5) Hydroxymethylbilane => Uroporphyrinogen III. Hydroxymethylbilane <=> Uroporphyrinogen III + H2O (R03165, EC 4.2.1.75). Catalysed by uroporphyrinogen-III synthase: JQS43_07415, JQS43_19400; uroporphyrinogen III methyltransferase / synthase: JQS43_23565.
(6) Uroporphyrinogen III => Coproporphyrinogen III. Uroporphyrinogen III <=> Coproporphyrinogen III + 4 CO2 (R03197, EC 4.1.1.37). Catalysed by uroporphyrinogen decarboxylase: hemE (JQS43_07675).
(7) Coproporphyrinogen III => Coproporphyrin III. Coproporphyrinogen III + 3 Oxygen <=> Coproporphyrin III + 3 Hydrogen peroxide (R04178, EC 1.3.3.15). Catalysed by protoporphyrinogen/coproporphyrinogen III oxidase: hemG (JQS43_07680).
(8) Coproporphyrin III => Fe-coproporphyrin III. Fe-coproporphyrin III + 2 H+ <=> Coproporphyrin III + Fe2+ (R11329, EC 4.99.1.9). Catalysed by protoporphyrin/coproporphyrin ferrochelatase: JQS43_15745.
(9) Fe-coproporphyrin III => Heme. Fe-coproporphyrin III + 2 Hydrogen peroxide <=> Heme + 2 CO2 + 4 H2O (R11522, EC 1.3.98.5). Catalysed by hydrogen peroxide-dependent heme synthase: JQS43_07685.

Siroheme biosynthesis, glutamyl-tRNA => siroheme (module M00846, complete in this genome):
(1) L-Glutamyl-tRNA(Glu) => (S)-4-Amino-5-oxopentanoate. Reaction R04109 (JQS43_23575), as in step 1 of module M00926.
(2) (S)-4-Amino-5-oxopentanoate => 5-Aminolevulinate. Reaction R02272 (hemL), as in step 2 of module M00926.
(3) 5-Aminolevulinate => Porphobilinogen. Reaction R00036 (hemB), as in step 3 of module M00926.
(4) Porphobilinogen => Hydroxymethylbilane. Reaction R00084 (hemC), as in step 4 of module M00926.
(5) Hydroxymethylbilane => Uroporphyrinogen III. Reaction R03165 (JQS43_07415, JQS43_19400, JQS43_23565), as in step 5 of module M00926.
(6) Uroporphyrinogen III => Precorrin 2. 2 S-Adenosyl-L-methionine + Uroporphyrinogen III <=> 2 S-Adenosyl-L-homocysteine + Precorrin 2 (R03194, EC 2.1.1.107). Catalysed by uroporphyrin-III C-methyltransferase / precorrin-2 dehydrogenase / sirohydrochlorin ferrochelatase: cobA (JQS43_19180); uroporphyrinogen III methyltransferase / synthase: JQS43_23565.
(7) Precorrin 2 => Sirohydrochlorin. Precorrin 2 + NAD+ <=> Sirohydrochlorin + NADH + H+ (R03947, EC 1.3.1.76). Catalysed by uroporphyrin-III C-methyltransferase / precorrin-2 dehydrogenase / sirohydrochlorin ferrochelatase: cobA.
(8) Sirohydrochlorin => Siroheme. Siroheme + 2 H+ <=> Fe2+ + Sirohydrochlorin (R02864, EC 4.99.1.4). Catalysed by uroporphyrin-III C-methyltransferase / precorrin-2 dehydrogenase / sirohydrochlorin ferrochelatase: cobA.

NAD biosynthesis, tryptophan => quinolinate => NAD (module M00912, complete in this genome):
(1) L-Tryptophan => L-Formylkynurenine. L-Tryptophan + Oxygen <=> L-Formylkynurenine (R00678, EC 1.13.11.11). Catalysed by tryptophan 2,3-dioxygenase: JQS43_06585, JQS43_21025.
(2) L-Formylkynurenine => L-Kynurenine. L-Formylkynurenine + H2O <=> Formate + L-Kynurenine (R01959, EC 3.5.1.9). Catalysed by arylformamidase: JQS43_06065.
(3) L-Kynurenine => 3-Hydroxy-L-kynurenine. L-Kynurenine + Oxygen + NADPH + H+ <=> 3-Hydroxy-L-kynurenine + NADP+ + H2O (R01960, EC 1.14.13.9). Catalysed by kynurenine 3-monooxygenase: JQS43_06595, JQS43_08480.
(4) 3-Hydroxy-L-kynurenine => 3-Hydroxyanthranilate. 3-Hydroxy-L-kynurenine + H2O <=> 3-Hydroxyanthranilate + L-Alanine (R02668, EC 3.7.1.3). Catalysed by kynureninase: kynU (JQS43_06590), kynU (JQS43_20960).
(5) 3-Hydroxyanthranilate => 2-Amino-3-carboxymuconate semialdehyde. 3-Hydroxyanthranilate + Oxygen <=> 2-Amino-3-carboxymuconate semialdehyde (R02665, EC 1.13.11.6). Catalysed by 3-hydroxyanthranilate 3,4-dioxygenase: JQS43_06630.
(6) 2-Amino-3-carboxymuconate semialdehyde => Quinolinate. Quinolinate + H2O <=> 2-Amino-3-carboxymuconate semialdehyde (R04293). Non-enzymatic.
(7) Quinolinate => Nicotinate D-ribonucleotide. Nicotinate D-ribonucleotide + Diphosphate + CO2 <=> Quinolinate + 5-Phospho-alpha-D-ribose 1-diphosphate (R03348, EC 2.4.2.19). Catalysed by nicotinate-nucleotide pyrophosphorylase (carboxylating): nadC (JQS43_01310).
(8) Nicotinate D-ribonucleotide => Deamino-NAD+. ATP + Nicotinate D-ribonucleotide <=> Diphosphate + Deamino-NAD+ (R03005, EC 2.7.7.18). Catalysed by nicotinate-nucleotide adenylyltransferase: JQS43_07190.
(9) Deamino-NAD+ => NAD+. ATP + Deamino-NAD+ + L-Glutamine + H2O <=> AMP + Diphosphate + NAD+ + L-Glutamate (R00257, EC 6.3.5.1). Catalysed by NAD+ synthase (glutamine-hydrolysing): JQS43_09240.

Pyrimidine ribonucleotide biosynthesis, UMP => UDP/UTP,CDP/CTP (module M00052, complete in this genome):
(1) UMP <=> UDP. ATP + UMP <=> ADP + UDP (R00158, EC 2.7.4.22). Catalysed by uridylate kinase: JQS43_18165.
(2) UDP <=> UTP. ATP + UDP <=> ADP + UTP (R00156, EC 2.7.4.6). Catalysed by nucleoside-diphosphate kinase: ndk (JQS43_07095), JQS43_15025.
(3) UTP => CTP. ATP + UTP + Ammonia <=> ADP + Orthophosphate + CTP (R00571, EC 6.3.4.2). Catalysed by CTP synthase: JQS43_12775. Alternatively: ATP + UTP + L-Glutamine + H2O <=> ADP + Orthophosphate + CTP + L-Glutamate (R00573, EC 6.3.4.2). Catalysed by CTP synthase: JQS43_12775.
(4) CTP <=> CDP. ATP + CDP <=> ADP + CTP (R00570, EC 2.7.4.6). Catalysed by nucleoside-diphosphate kinase: ndk, JQS43_15025.

NAD biosynthesis, aspartate => quinolinate => NAD (module M00115, complete in this genome):
(1) L-Aspartate => Iminoaspartate. L-Aspartate + Oxygen <=> Iminoaspartate + Hydrogen peroxide (R00481, EC 1.4.3.16). Catalysed by L-aspartate oxidase: JQS43_01305.
(2) Iminoaspartate => Quinolinate. Quinolinate + 2 H2O + Orthophosphate <=> Iminoaspartate + Glycerone phosphate (R04292, EC 2.5.1.72). Catalysed by quinolinate synthase: nadA (JQS43_18335).
(3) Quinolinate => Nicotinate D-ribonucleotide. Reaction R03348 (nadC), as in step 7 of module M00912.
(4) Nicotinate D-ribonucleotide => Deamino-NAD+. Reaction R03005 (JQS43_07190), as in step 8 of module M00912.
(5) Deamino-NAD+ => NAD+. Reaction R00257 (JQS43_09240), as in step 9 of module M00912.

Pantothenate biosynthesis, valine/L-aspartate => pantothenate (module M00119, complete in this genome):
(1) L-Valine <=> 3-Methyl-2-oxobutanoic acid. L-Valine + 2-Oxoglutarate <=> 3-Methyl-2-oxobutanoic acid + L-Glutamate (R01214, EC 2.6.1.42). Catalysed by branched-chain amino acid aminotransferase: JQS43_18760, JQS43_21055.
(2) 3-Methyl-2-oxobutanoic acid => 2-Dehydropantoate. 5,10-Methylenetetrahydrofolate + 3-Methyl-2-oxobutanoic acid + H2O <=> Tetrahydrofolate + 2-Dehydropantoate (R01226, EC 2.1.2.11). Catalysed by 3-methyl-2-oxobutanoate hydroxymethyltransferase: panB (JQS43_09235).
(3) 2-Dehydropantoate => (R)-Pantoate. (R)-Pantoate + NADP+ <=> 2-Dehydropantoate + NADPH + H+ (R02472, EC 1.1.1.169). Catalysed by 2-dehydropantoate 2-reductase: JQS43_08305, JQS43_16110.
(4) New starting compound: L-Aspartate => beta-Alanine. L-Aspartate <=> beta-Alanine + CO2 (R00489, EC 4.1.1.11). Catalysed by aspartate 1-decarboxylase: JQS43_01280.
(5) (R)-Pantoate + beta-Alanine => Pantothenate. ATP + (R)-Pantoate + beta-Alanine <=> AMP + Diphosphate + Pantothenate (R02473, EC 6.3.2.1). Catalysed by pantoate--beta-alanine ligase: JQS43_01285.

Coenzyme A biosynthesis, pantothenate => CoA (module M00120, complete in this genome):
(1) Pantothenate => D-4'-Phosphopantothenate. ATP + Pantothenate <=> ADP + D-4'-Phosphopantothenate (R03018, EC 2.7.1.33). Catalysed by type III pantothenate kinase: JQS43_01315.
(2) D-4'-Phosphopantothenate => (R)-4'-Phosphopantothenoyl-L-cysteine. CTP + D-4'-Phosphopantothenate + L-Cysteine <=> CMP + Diphosphate + (R)-4'-Phosphopantothenoyl-L-cysteine (R04231, EC 6.3.2.5). Catalysed by phosphopantothenoylcysteine decarboxylase / phosphopantothenate---cysteine ligase: coaBC (JQS43_12310).
(3) (R)-4'-Phosphopantothenoyl-L-cysteine => Pantetheine 4'-phosphate. (R)-4'-Phosphopantothenoyl-L-cysteine <=> Pantetheine 4'-phosphate + CO2 (R03269, EC 4.1.1.36). Catalysed by phosphopantothenoylcysteine decarboxylase / phosphopantothenate---cysteine ligase: coaBC.
(4) Pantetheine 4'-phosphate => Dephospho-CoA. ATP + Pantetheine 4'-phosphate <=> Diphosphate + Dephospho-CoA (R03035, EC 2.7.7.3). Catalysed by pantetheine-phosphate adenylyltransferase: coaD (JQS43_11385), coaD (JQS43_18495).
(5) Dephospho-CoA => CoA. ATP + Dephospho-CoA <=> ADP + CoA (R00130, EC 2.7.1.24). Catalysed by dephospho-CoA kinase: JQS43_14905.

Biotin biosynthesis, pimeloyl-ACP/CoA => biotin (module M00123, complete in this genome):
(1) Pimeloyl-[acyl-carrier protein] => 8-Amino-7-oxononanoate. Pimeloyl-[acyl-carrier protein] + L-Alanine <=> 8-Amino-7-oxononanoate + Acyl-carrier protein + CO2 (R10124, EC 2.3.1.47). Catalysed by 8-amino-7-oxononanoate synthase: JQS43_14395.
(2) New starting compound: Pimeloyl-CoA => 8-Amino-7-oxononanoate. Pimeloyl-CoA + L-Alanine <=> 8-Amino-7-oxononanoate + CoA + CO2 (R03210, EC 2.3.1.47). Catalysed by 8-amino-7-oxononanoate synthase: JQS43_14395.
(3) 8-Amino-7-oxononanoate => 7,8-Diaminononanoate. S-Adenosyl-L-methionine + 8-Amino-7-oxononanoate <=> S-Adenosyl-4-methylthio-2-oxobutanoate + 7,8-Diaminononanoate (R03231, EC 2.6.1.62). Catalysed by adenosylmethionine---8-amino-7-oxononanoate aminotransferase: JQS43_12280.
(4) 7,8-Diaminononanoate => Dethiobiotin. ATP + 7,8-Diaminononanoate + CO2 <=> ADP + Orthophosphate + Dethiobiotin (R03182, EC 6.3.3.3). Catalysed by dethiobiotin synthetase: bioD (JQS43_14390).
(5) Dethiobiotin => Biotin. Dethiobiotin + Sulfur donor + 2 S-Adenosyl-L-methionine + 2 e- + 2 H+ <=> Biotin + 2 L-Methionine + 2 5'-Deoxyadenosine (R01078, EC 2.8.1.6). Catalysed by biotin synthase: bioB (JQS43_14400).

Adenine ribonucleotide biosynthesis, IMP => ADP,ATP (module M00049, complete in this genome):
(1) IMP => N6-(1,2-Dicarboxyethyl)-AMP. GTP + IMP + L-Aspartate <=> GDP + Orthophosphate + N6-(1,2-Dicarboxyethyl)-AMP (R01135, EC 6.3.4.4). Catalysed by adenylosuccinate synthase: JQS43_24875.
(2) N6-(1,2-Dicarboxyethyl)-AMP => AMP. N6-(1,2-Dicarboxyethyl)-AMP <=> Fumarate + AMP (R01083, EC 4.3.2.2). Catalysed by adenylosuccinate lyase: JQS43_24940.
(3) AMP => ADP. ATP + AMP <=> 2 ADP (R00127, EC 2.7.4.3). Catalysed by adenylate kinase: JQS43_04065, JQS43_11750.
(4) ADP => ATP. ATP + NDP <=> ADP + Nucleoside triphosphate (R00331, EC 2.7.4.6). Catalysed by nucleoside-diphosphate kinase: ndk, JQS43_15025.

Lipoic acid biosynthesis, plants and bacteria, octanoyl-ACP => dihydrolipoyl-E2/H (module M00881, complete in this genome):
(1) Octanoyl-[acp] => [Lipoyl-carrier protein E2]-N6-octanoyl-L-lysine. Octanoyl-[acp] + Lipoyl-carrier protein E2 <=> [Lipoyl-carrier protein E2]-N6-octanoyl-L-lysine + Acyl-carrier protein (R12427, EC 2.3.1.181). Catalysed by lipoyl(octanoyl) transferase: lipB (JQS43_09335).
(2) [Lipoyl-carrier protein E2]-N6-octanoyl-L-lysine => Enzyme N6-(dihydrolipoyl)lysine. [Lipoyl-carrier protein E2]-N6-octanoyl-L-lysine + [Fe-S] cluster scaffold protein carrying a [4Fe-4S]2+ cluster + 2 S-Adenosyl-L-methionine + 2 Reduced [2Fe-2S] ferredoxin + 8 H+ <=> Enzyme N6-(dihydrolipoyl)lysine + [Fe-S] cluster scaffold protein + 2 Hydrogen sulfide + 4 Fe2+ + 2 L-Methionine + 2 5'-Deoxyadenosine + 2 Oxidized [2Fe-2S] ferredoxin (R12423, EC 2.8.1.8). Catalysed by lipoyl synthase: lipA (JQS43_09325).
(3) From the substrate of step 1: Octanoyl-[acp] => [Glycine cleavage system H]-N6-octanoyl-L-lysine. Octanoyl-[acp] + Glycine cleavage system H <=> [Glycine cleavage system H]-N6-octanoyl-L-lysine + Acyl-carrier protein (R12428, EC 2.3.1.181). Catalysed by lipoyl(octanoyl) transferase: lipB.
(4) [Glycine cleavage system H]-N6-octanoyl-L-lysine => Dihydrolipoylprotein. [Glycine cleavage system H]-N6-octanoyl-L-lysine + [Fe-S] cluster scaffold protein carrying a [4Fe-4S]2+ cluster + 2 S-Adenosyl-L-methionine + 2 Reduced [2Fe-2S] ferredoxin + 8 H+ <=> Dihydrolipoylprotein + [Fe-S] cluster scaffold protein + 2 Hydrogen sulfide + 4 Fe2+ + 2 L-Methionine + 2 5'-Deoxyadenosine + 2 Oxidized [2Fe-2S] ferredoxin (R12424, EC 2.8.1.8). Catalysed by lipoyl synthase: lipA.

Cobalamin biosynthesis, aerobic, uroporphyrinogen III => precorrin 2 => cobyrinate a,c-diamide (module M00925, partly present):
(1) Uroporphyrinogen III => Precorrin 2. Reaction R03194 (cobA, JQS43_23565), as in step 6 of module M00846.
(2) Precorrin 2 => Precorrin 3A. S-Adenosyl-L-methionine + Precorrin 2 <=> S-Adenosyl-L-homocysteine + Precorrin 3A + H+ (R03948, EC 2.1.1.130). Catalysed by precorrin-2 C20-methyltransferase / precorrin-3B C17-methyltransferase: JQS43_13755.
(3) Precorrin 3A => Precorrin 3B. Precorrin 3A + Oxygen + NADH + H+ <=> Precorrin 3B + NAD+ + H2O (R05217, EC 1.14.13.83). Catalysed by precorrin-3B synthase: JQS43_13765.
(4) Precorrin 3B => Precorrin 4. S-Adenosyl-L-methionine + Precorrin 3B <=> S-Adenosyl-L-homocysteine + Precorrin 4 (R05180, EC 2.1.1.131). Catalysed by precorrin-2 C20-methyltransferase / precorrin-3B C17-methyltransferase: JQS43_13755.
(5) Precorrin 4 => Precorrin 5. S-Adenosyl-L-methionine + Precorrin 4 <=> S-Adenosyl-L-homocysteine + Precorrin 5 (R05181, EC 2.1.1.133). Catalysed by precorrin-4/cobalt-precorrin-4 C11-methyltransferase: cobM (JQS43_13795).
(6) Precorrin 5 => Precorrin 6X. Precorrin 6X + Acetate + S-Adenosyl-L-homocysteine <=> Precorrin 5 + S-Adenosyl-L-methionine + H2O (R05219, EC 2.1.1.152). Catalysed by precorrin-6A synthase: JQS43_13800.
(7) Precorrin 6X => Precorrin 6Y. Precorrin 6Y + NADP+ <=> Precorrin 6X + NADPH + H+ (R05150, EC 1.3.1.54). Catalysed by precorrin-6A/cobalt-precorrin-6A reductase: JQS43_13745.
(8) Precorrin 6Y => Precorrin 8X. 2 S-Adenosyl-L-methionine + Precorrin 6Y <=> 2 S-Adenosyl-L-homocysteine + Precorrin 8X + CO2 (R05149, EC 2.1.1.132). Catalysed by precorrin-6B C5,15-methyltransferase / cobalt-precorrin-6B C5,C15-methyltransferase: cbiE (JQS43_13790).
(9) Precorrin 8X <=> Hydrogenobyrinate (R05177, EC 5.4.99.61). Catalysed by precorrin-8X/cobalt-precorrin-8 methylmutase: JQS43_13760.
(10) Hydrogenobyrinate => Hydrogenobyrinate a,c diamide. Reaction R05224.
(11) Hydrogenobyrinate a,c diamide => Cob(II)yrinate a,c diamide. Hydrogenobyrinate a,c diamide + Cobalt ion + ATP + H2O <=> Cob(II)yrinate a,c diamide + Orthophosphate + ADP + H+ (R05227, EC 6.6.1.2). Catalysed by cobaltochelatase CobN: cobN (JQS43_13770).

Heme biosynthesis, plants and bacteria, glutamate => heme (module M00121, partly present):
(1) L-Glutamate => L-Glutamyl-tRNA(Glu). tRNA(Glu) + L-Glutamate + ATP <=> L-Glutamyl-tRNA(Glu) + Diphosphate + AMP (R05578, EC 6.1.1.17). Catalysed by glutamyl-tRNA synthetase: JQS43_17010.
(2) L-Glutamyl-tRNA(Glu) => (S)-4-Amino-5-oxopentanoate. Reaction R04109 (JQS43_23575), as in step 1 of module M00926.
(3) (S)-4-Amino-5-oxopentanoate => 5-Aminolevulinate. Reaction R02272 (hemL), as in step 2 of module M00926.
(4) 5-Aminolevulinate => Porphobilinogen. Reaction R00036 (hemB), as in step 3 of module M00926.
(5) Porphobilinogen => Hydroxymethylbilane. Reaction R00084 (hemC), as in step 4 of module M00926.
(6) Hydroxymethylbilane => Uroporphyrinogen III. Reaction R03165 (JQS43_07415, JQS43_19400, JQS43_23565), as in step 5 of module M00926.
(7) Uroporphyrinogen III => Coproporphyrinogen III. Reaction R03197 (hemE), as in step 6 of module M00926.
(8) Coproporphyrinogen III => Protoporphyrinogen IX. Reaction R03220 or R06895.
(9) Protoporphyrinogen IX => Protoporphyrin. Protoporphyrinogen IX + 3 Oxygen <=> Protoporphyrin + 3 Hydrogen peroxide (R03222, EC 1.3.3.4). Catalysed by protoporphyrinogen/coproporphyrinogen III oxidase: hemG.
(10) Protoporphyrin => Heme. Protoporphyrin + Fe2+ <=> Heme + 2 H+ (R00310, EC 4.98.1.1). Catalysed by protoporphyrin/coproporphyrin ferrochelatase: JQS43_15745.

Cobalamin biosynthesis, cobyrinate a,c-diamide => cobalamin (module M00122, partly present):
(1) Cob(II)yrinate a,c diamide => Adenosyl cobyrinate a,c diamide. 2 ATP + 2 Cob(II)yrinate a,c diamide + [Reduced NADPH---hemoprotein reductase] <=> 2 Triphosphate + 2 Adenosyl cobyrinate a,c diamide + [Oxidized NADPH---hemoprotein reductase] (R12184, EC 2.5.1.17). Catalysed by cob(I)alamin adenosyltransferase: JQS43_05880; cob(I)alamin adenosyltransferase: cobO (JQS43_13780).
(2) Adenosyl cobyrinate a,c diamide => Adenosyl cobyrinate hexaamide. Adenosyl cobyrinate a,c diamide + 4 L-Glutamine + 4 ATP + 4 H2O <=> Adenosyl cobyrinate hexaamide + 4 L-Glutamate + 4 Orthophosphate + 4 ADP (R05225, EC 6.3.5.10). Catalysed by adenosylcobyric acid synthase: JQS43_13825.
(3) Adenosyl cobyrinate hexaamide => Adenosyl cobinamide. ATP + Adenosyl cobyrinate hexaamide + (R)-1-Aminopropan-2-ol <=> ADP + Orthophosphate + Adenosyl cobinamide (R07302, EC 6.3.1.10). Catalysed by adenosylcobinamide-phosphate synthase: JQS43_13820.
(4) Adenosyl cobinamide => Adenosyl cobinamide phosphate. Reaction R05221 or R06558.
- Alternative to steps 3-4: Adenosyl cobyrinate hexaamide => Adenosyl cobinamide phosphate. Adenosyl cobyrinate hexaamide + D-1-Aminopropan-2-ol O-phosphate + ATP <=> Adenosyl cobinamide phosphate + ADP + Orthophosphate (R06529, EC 6.3.1.10). Catalysed by adenosylcobinamide-phosphate synthase: JQS43_13820.
(5) Adenosyl cobinamide phosphate => Adenosine-GDP-cobinamide. Reaction R05222.
(6) New starting compound: Dimethylbenzimidazole => N1-(5-Phospho-alpha-D-ribosyl)-5,6-dimethylbenzimidazole. Nicotinate D-ribonucleotide + Dimethylbenzimidazole <=> Nicotinate + N1-(5-Phospho-alpha-D-ribosyl)-5,6-dimethylbenzimidazole + H+ (R04148, EC 2.4.2.21). Catalysed by nicotinate-nucleotide--dimethylbenzimidazole phosphoribosyltransferase: JQS43_18385.
(7) N1-(5-Phospho-alpha-D-ribosyl)-5,6-dimethylbenzimidazole => alpha-Ribazole. N1-(5-Phospho-alpha-D-ribosyl)-5,6-dimethylbenzimidazole + H2O <=> alpha-Ribazole + Orthophosphate (R04594, EC 3.1.3.73). Catalysed by ribonuclease H / adenosylcobalamin/alpha-ribazole phosphatase: JQS43_16825.
(8) Adenosine-GDP-cobinamide + alpha-Ribazole => Cobamide coenzyme. Cobamide coenzyme + GMP <=> Adenosine-GDP-cobinamide + alpha-Ribazole (R05223, EC 2.7.8.26). Catalysed by adenosylcobinamide-GDP ribazoletransferase: cobS (JQS43_13840).

De novo pyrimidine biosynthesis, glutamine (+ PRPP) => UMP (module M00051, partly present):
(1) L-Glutamine => Carbamoyl phosphate. 2 ATP + L-Glutamine + HCO3- + H2O <=> 2 ADP + Orthophosphate + L-Glutamate + Carbamoyl phosphate (R00575, EC 6.3.5.5). Catalysed by carbamoyl-phosphate synthase large subunit: carB (JQS43_12260); carbamoyl-phosphate synthase small subunit: carA (JQS43_12255).
(2) Carbamoyl phosphate => N-Carbamoyl-L-aspartate. Carbamoyl phosphate + L-Aspartate <=> Orthophosphate + N-Carbamoyl-L-aspartate (R01397, EC 2.1.3.2). Catalysed by aspartate carbamoyltransferase catalytic subunit: JQS43_12245.
